One subsystem of MAGs_co_1157 (ParkinsonLab/ChickenGIT_modeling), a genome-scale metabolic model of an organism or community that the file does not name: 6 reactions and 3 genes.

1. D-Fructose-1,6-bisphosphate 1-phosphohydrolase, EC 3.1.3.11
   H2O + D-fructose-1,6-bisphosphate -> Phosphate + D-fructose-6-phosphate  (cytosol)
   Genes: MAGs_co_1157_fna3_46600_45752
   KEGG R00762; MetaNetX MNXR106670

2. D-ribose-5-phosphate aldose-ketose-isomerase, EC 5.3.1.6
   ribose-5-phosphate <-> D-Ribulose5-phosphate  (cytosol)
   Genes: MAGs_co_1157_fna7_59180_58539
   MetaNetX MNXR106809

3. D-ribose-5-phosphate aldose-ketose-isomerase, EC 5.3.1.6
   alpha-D-Ribose 5-phosphate <-> D-Ribulose5-phosphate  (cytosol)
   Genes: MAGs_co_1157_fna7_59180_58539

4. ATP:3-phospho-D-glycerate 1-phosphotransferase, EC 2.7.2.3
   ATP + 3-Phosphoglycerate <-> ADP + 1,3-Bisphospho-D-glycerate  (cytosol)
   Genes: MAGs_co_1157_fna1_204506_203316
   KEGG R01512; MetaNetX MNXR102538

5. beta-D-Fructose 1,6-bisphosphate 1-phosphohydrolase, EC 3.1.3.11
   H2O + 1,6-di-O-phosphonato-beta-D-fructofuranose -> Phosphate + 6-O-phosphonato-beta-D-fructofuranose  (cytosol)
   Genes: MAGs_co_1157_fna3_46600_45752

6. Fructose-bisphosphatase, EC 3.1.3.11
   H2O + 1,6-di-O-phosphonato-beta-D-fructofuranose -> Phosphate + D-fructose-6-phosphate  (cytosol)
   Genes: MAGs_co_1157_fna3_46600_45752

Subsystem: Calvin-Benson-Bassham cycle